Reactions with no subsystem in Campylobacter fetus subsp fetus 82 40
Subsystem of AGORA2 Campylobacter fetus subsp fetus 82 40, a genome-scale metabolic model of Campylobacter fetus subsp fetus 82 40, version 2.01. It holds 13 reactions and 7 genes.

1. ATP synthase (four protons for one ATP), periplasmatic (ATPS4pp)
   ADP [cytosol] + 4 H+ [periplasm] + phosphate [cytosol] => ATP [cytosol] + H2O [cytosol] + 3 H+ [cytosol]

2. Cytochrome oxidase, proton pump (Menaquinol), periplasmatic (CYOmqpp)
   4 H+ [cytosol] + Menaquinol 8 [cytosol] + 0.5 O2 [cytosol] => H2O [cytosol] + 4 H+ [periplasm] + Menaquinone 8 [cytosol]

3. biomass247
   0.0030965 10-Formyltetrahydrofolate + 0.0030965 2-Demethylmenaquinone 8 + 0.0030965 5-Methyltetrahydrofolate + 0.0030965 acyl carrier protein + 0.025011 Peptidoglycan polymer (n subunits) + 0.0030965 Adenosylcobalamin + 0.42793 L-alanine + 0.0030965 S-Adenosyl-L-methionine + 0.2467 L-arginine + 0.20083 L-asparagine + 0.20083 L-aspartate + 40.1102 ATP + 0.0030965 calcium(2+) + 0.0030965 Chloride + 0.010648 cardiolipin (tetraoctadecanoyl, n-C18:0) + 0.010648 cardiolipin (14-methyl-hexadecanoyl, anteiso-C17) + 0.010648 cardiolipin (15-methyl-hexadecanoyl, iso-C17) + 0.0030965 CoA + 0.0030965 Co2+ + 0.025011 core oligosaccharide lipid A + 0.084104 CTP + 0.0030965 Cu2+ + 0.076146 L-cysteine + 0.021373 dATP + 0.010674 dCTP + 0.010674 dGTP + DNA replication + 0.02504 dTDP-L-rhamnose + 0.021373 dTTP + 0.0030965 FAD + 0.0030965 Fe2+ + 0.0030965 Fe3+ + 0.21909 L-glutamine + 0.21909 L-glutamate + 0.50987 Glycine + 0.0030965 Reduced glutathione + 0.13541 GTP + 35.5403 H2O + 0.079264 L-histidine + 0.2418 L-isoleucine + 0.0030965 potassium + 0.02504 KDO(2)-lipid IV(A) with laurate + 0.37539 L-leucine + 0.28544 L-lysine + 0.1278 L-methionine + 0.0030965 magnesium + 0.0030965 Mn2+ + 0.0030965 Menaquinone 8 + 0.0030965 NAD+ + 0.0030965 NADP+ + 0.010648 phosphatidylethanolamine (dioctadecanoyl, n-C18:0) + 0.010648 Phosphatidylethanolamine (14-methyl-hexadecanoyl, anteiso-C17) + 0.010648 Phosphatidylethanolamine (15-methyl-hexadecanoyl, iso-C17) + 0.010648 Phosphatidylglycerol (dioctadecanoyl, n-C18:0) + 0.010648 Phosphatidylglycerol (14-methyl-hexadecanoyl, anteiso-C17) + 0.010648 Phosphatidylglycerol (15-methyl-hexadecanoyl, iso-C17) + 0.15452 L-phenylalanine + 0.0030965 Protoheme + 0.18435 L-proline + Protein biosynthesis + 0.0030965 Putrescine + 0.0030965 Pyridoxal 5-phosphate + 0.0030965 Ubiquinone-8 + 0.0030965 Riboflavin + RNA transcription + 0.17946 L-serine + 0.0030965 Siroheme + 0.0030965 sulfate + 0.0030965 Spermidine + 0.0030965 5,6,7,8-Tetrahydrofolate + 0.0030965 Thiamine diphosphate + 0.21107 L-threonine + 0.047202 L-tryptophan + 0.12068 L-tyrosine + 0.025011 Undecaprenyl diphosphate + 0.090832 UTP + 0.35223 L-valine + 0.0030965 Zinc => 0.025011 Peptidoglycan polymer (n-1 subunits) + 40 ADP + 0.0030965 apoprotein + Produced biomass + 0.0030965 Cobinamide + 0.0030965 5,6-Dimethylbenzimidazole + 40 H+ + 39.9969 phosphate + 0.48461 Diphosphate  (cytosol)

4. Fe2 NAD oxidoreductase (FE2DH)
   2 Fe2+ + H+ + NAD+ <=> 2 Fe3+ + NADH  (cytosol)
   Genes: g.1066.peg.1269

5. flavin reductase (NAD) (FLVRx), EC 1.5.1.36, 1.5.1.41
   H+ + NADH + Riboflavin => NAD+ + Reduced riboflavin  (cytosol)
   Genes: g.1066.peg.728

6. hydrogenase (ubiquinone-8: 2 protons), periplasmatic (HYD1pp)
   Hydrogen [cytosol] + 2 H+ [cytosol] + Ubiquinone-8 [cytosol] => 2 H+ [periplasm] + Ubiquinol-8 [cytosol]

7. NADH dehydrogenase (ubiquinone-8 & 3.5 protons), periplasmatic (NADH6pp)
   4.5 H+ [cytosol] + NADH [cytosol] + Ubiquinone-8 [cytosol] => 3.5 H+ [periplasm] + NAD+ [cytosol] + Ubiquinol-8 [cytosol]

8. Respiratory nitrate reductase, periplasmic (Menaquinol), periplasmatic (NO3rPmqpp)
   Menaquinol 8 [cytosol] + Nitrate [periplasm] => H2O [periplasm] + Menaquinone 8 [cytosol] + Nitrite [periplasm]

9. Ammonia-forming cytochrome c nitrite reductase, periplasmic (Menaquinol), periplasmatic (NO2rPmqpp)
   2 H+ [periplasm] + 3 Menaquinol 8 [cytosol] + Nitrite [periplasm] => 2 H2O [periplasm] + 3 Menaquinone 8 [cytosol] + Ammonium [periplasm]

10. Ammonia-forming cytochrome c nitrite reductase, periplasmic (Ubiquinol), periplasmatic (NO2rPuqpp)
   2 H+ [periplasm] + Nitrite [periplasm] + 3 Ubiquinol-8 [cytosol] => 2 H2O [periplasm] + Ammonium [periplasm] + 3 Ubiquinone-8 [cytosol]

11. Respiratory nitrate reductase, periplasmic (Ubiquinol), periplasmatic (NO3rPuqpp)
   Nitrate [periplasm] + Ubiquinol-8 [cytosol] => H2O [periplasm] + Nitrite [periplasm] + Ubiquinone-8 [cytosol]

12. cytochrome-c oxidase (2 protons) (CYO1b), EC 1.9.3.1
   2 Ferrocytochrome C + 2 H+ + 0.5 O2 => 2 Ferricytochrome c + H2O  (cytosol)
   Genes: g.1066.peg.1014 or g.1066.peg.1073 or g.1066.peg.1210 or g.1066.peg.1300

13. Cytochrome c nitrite reductase (NTRIR5), EC 1.7.2.2
   6 Ferricytochrome c + 2 H2O + Ammonium <=> 6 Ferrocytochrome C + 8 H+ + Nitrite  (cytosol)
   Genes: g.1066.peg.800

Genes: g.1066.peg.1014, g.1066.peg.1073, g.1066.peg.1210, g.1066.peg.1300, g.1066.peg.1269, g.1066.peg.728, g.1066.peg.800